KBase model GCF_000444995.1: Terpenoid backbone biosynthesis
Organism: Paracoccus aminophilus JCM 7686
12 reactions and 6 genes.
The model file names no subsystems; reactions are grouped by the subsystem or pathway that their identifiers have in BiGG, VMH, KEGG or MetaCyc, so a group may be only a fragment of its pathway.

1. dimethyallyl diphosphate:NADP+ oxidoreductase (rxn04996_c0), EC 1.17.1.2
   NADPH + H+ + 1-Hydroxy-2-methyl-2-butenyl 4-diphosphate → H2O + NADP + DMAPP  (cytosol)
   Genes: JCM7686_RS11950

2. Dimethylallyl-diphosphate:isopentenyl-diphosphate (rxn01213_c0), EC 2.5.1.1
   Isopentenyldiphosphate + DMAPP → PPi + H+ + Geranyldiphosphate  (cytosol)
   Genes: JCM7686_RS00895

3. Geranyl-diphosphate:isopentenyl-diphosphate geranyltrans-transferase (rxn01466_c0), EC 2.5.1.10
   Isopentenyldiphosphate + Geranyldiphosphate → PPi + H+ + Farnesyldiphosphate  (cytosol)
   Genes: JCM7686_RS00895

4. Undecaprenyl diphosphate synthase (rxn09345_c0), EC 2.5.1.31
   8 Isopentenyldiphosphate + Farnesyldiphosphate ⇌ 8 PPi + 8 H+ + Bactoprenyl diphosphate  (cytosol)
   Genes: JCM7686_RS09370

5. (2E,6E)-farnesyl-diphosphate:isopentenyl-diphosphate farnesyltranstransferase (adding 3 isopentenyl units) (rxn13477_c0), EC 2.5.1.83
   3 Isopentenyldiphosphate + Farnesyldiphosphate → 3 PPi + 3 H+ + all-trans-Hexaprenyl diphosphate  (cytosol)

6. 1-Deoxy-D-xylulose-5-phosphate isomeroreductase (rxn03958_c0), EC 1.1.1.267
   NADP + 2-C-methyl-D-erythritol4-phosphate ⇌ NADPH + H+ + 1-deoxy-D-xylulose5-phosphate  (cytosol)
   Genes: JCM7686_RS09360

7. 1-hydroxy-2-methyl-2-(E)-butenyl 4-diphosphate reductase (dmpp) (rxn08352_c0), EC 1.17.1.2
   NADH + H+ + 1-Hydroxy-2-methyl-2-butenyl 4-diphosphate → H2O + NAD + DMAPP  (cytosol)
   Genes: JCM7686_RS11950

8. isopentenyl-diphosphate:NAD+ oxidoreductase (rxn08756_c0), EC 1.17.1.2
   NADH + H+ + 1-Hydroxy-2-methyl-2-butenyl 4-diphosphate → H2O + NAD + Isopentenyldiphosphate  (cytosol)
   Genes: JCM7686_RS11950

9. CTP: 2-C-Methyl-D-erythritol 4-phosphate cytidylyltransferase (rxn03907_c0), EC 2.7.7.60
   CTP + 2-C-methyl-D-erythritol4-phosphate ⇌ PPi + 4--cytidine5-diphospho-2-C-methyl-D-erythritol  (cytosol)
   Genes: JCM7686_RS06845

10. ATP:4-(Cytidine 5'-diphospho)-2-C-methyl-D-erythritol 2-phosphotransferase (rxn03908_c0), EC 2.7.1.148
   ATP + 4--cytidine5-diphospho-2-C-methyl-D-erythritol ⇌ ADP + H+ + 2-phospho-4--cytidine5-diphospho-2-C-methyl-D-erythritol  (cytosol)
   Genes: JCM7686_RS01000

11. 2-Phospho-4-(cytidine 5'-diphospho)-2-C-methyl-D-erythritol CMP-lyase (cyclizing) (rxn03910_c0), EC 4.6.1.12
   2-phospho-4--cytidine5-diphospho-2-C-methyl-D-erythritol ⇌ CMP + 2-C-methyl-D-erythritol2-4-cyclodiphosphate  (cytosol)
   Genes: JCM7686_RS06845

12. isopentenyl-diphosphate:NAD(P)+ oxidoreductase (rxn04113_c0), EC 1.17.1.2
   NADPH + H+ + 1-Hydroxy-2-methyl-2-butenyl 4-diphosphate → H2O + NADP + Isopentenyldiphosphate  (cytosol)
   Genes: JCM7686_RS11950